Methylobacillus_flagellatus_KT_SEED_model (yw595/SEED): Inorganic Sulfur Assimilation
Organism: Methylobacillus flagellatus KT
5 reactions and 8 genes.

- 3-phosphoadenylylsulfate + trdrd -> Adenosine 3-5-bisphosphate + Sulfite + trdox in the cytosol. adenosine 3',5'-bisphosphate,sulfite:oxidized-thioredoxin oxidoreductase (EC 1.8.4.8), encoded by peg.1703.
- H2O + Adenosine 3-5-bisphosphate -> Phosphate + AMP + H+ in the cytosol. Adenosine 3',5'-bisphosphate 3'(2')-phosphohydrolase (EC 3.1.3.7), encoded by peg.1434.
- 3 NADPH + 4 H+ + Sulfite -> 3 H2O + 3 NADP + H2S in the cytosol. hydrogen-sulfide:NADP+ oxidoreductase (EC 1.8.2.2), encoded by peg.1695 and peg.2771.
- ATP + Sulfate + H+ <-> PPi + APS in the cytosol. ATP:sulfate adenylyltransferase (EC 2.7.7.4), encoded by peg.1697 and peg.1698.
- NADP + H+ + Reducedferredoxin <-> NADPH + Oxidizedferredoxin in the cytosol. Ferredoxin:NADP+ oxidoreductase (EC 1.18.1.2), encoded by (peg.559) or (peg.733).

Genes: peg.1703, peg.1695, peg.2771, peg.1697, peg.1698, peg.559, peg.733, peg.1434